metaCyc (sthiele/pyasp): Phenylpropanoid biosynthesis
Organism: an organism or community that the file does not name
19 reactions.
The model file names no subsystems; reactions are grouped by the subsystem or pathway that their identifiers have in BiGG, VMH, KEGG or MetaCyc, so a group may be only a fragment of its pathway.

1. 3,4-Dihydroxy-trans-cinnamate:oxygen 3,4-oxidoreductase (CAFFEATE-34-DIOXYGENASE-RXN)
   trans-caffeate: C9H7O4 + oxygen: O2 <-> 2 H+: H + 3-(2-carboxyethenyl)-cis,cis-muconate: C9H5O6  (CCO-CYTOSOL)

2. S-adenosyl-L-methionine:caffeoyl-CoA 3-O-methyltransferase (RXN-1123)
   5-hydroxy-feruloyl-CoA: C31H40N7O20P3S + S-adenosyl-L-methionine: C15H23N6O5S <-> H+: H + S-adenosyl-L-homocysteine: C14H20N6O5S + sinapoyl-CoA: C32H42N7O20P3S  (CCO-CYTOSOL)

3. S-adenosyl-L-methionine:3,4-dihydroxy-trans-cinnamate (RXN-1143)
   5-hydroxy-coniferaldehyde: C10H10O4 + S-adenosyl-L-methionine: C15H23N6O5S <-> H+: H + S-adenosyl-L-homocysteine: C14H20N6O5S + sinapaldehyde: C11H12O4  (CCO-CYTOSOL)

4. 2-Aminomuconate aminohydrolase (RXN-1124)
   H+: H + sinapoyl-CoA: C32H42N7O20P3S + NADPH: C21H26N7O17P3 <-> sinapaldehyde: C11H12O4 + NADP+: C21H25N7O17P3 + coenzyme A: C21H32N7O16P3S  (CCO-CYTOSOL)

5. cinnamaldehyde:NADP+ oxidoreductase (CoA-cinnamoylating) (CINNAMOYL-COA-REDUCTASE-RXN)
   cinnamaldehyde: C9H8O + coenzyme A: C21H32N7O16P3S + NADP+: C21H25N7O17P3 <-> (E)-cinnamoyl-CoA: C30H38N7O17P3S + NADPH: C21H26N7O17P3 + H+: H  (CCO-CYTOSOL)

6. rxn04427 (RXN-1144)
   H+: H + coniferyl alcohol: C10H12O3 + NADPH: C21H26N7O17P3 + oxygen: O2 <-> 5-hydroxy-coniferyl-alcohol: C10H12O4 + H2O: H2O + NADP+: C21H25N7O17P3  (CCO-CYTOSOL)

7. 4-Coumaryl alcohol:NADP+ oxidoreductase (RXN-1102)
   H+: H + coumaraldehyde: C9H8O2 + NADPH: C21H26N7O17P3 <-> coumaryl-alcohol: C9H10O2 + NADP+: C21H25N7O17P3  (CCO-CYTOSOL)

8. Sinapyl alcohol:NADP+ oxidoreductase (RXN-1125)
   H+: H + sinapaldehyde: C11H12O4 + NADPH: C21H26N7O17P3 <-> sinapyl-alcohol: C11H14O4 + NADP+: C21H25N7O17P3  (CCO-CYTOSOL)

9. coniferyl alcohol:NADP+ oxidoreductase (RXN-2602)
   coniferaldehyde: C10H10O3 + NADPH: C21H26N7O17P3 + H+: H <-> coniferyl alcohol: C10H12O3 + NADP+: C21H25N7O17P3  (CCO-CYTOSOL)

10. rxn04426 (RXN-1142)
   H+: H + coniferaldehyde: C10H10O3 + NADPH: C21H26N7O17P3 + oxygen: O2 <-> 5-hydroxy-coniferaldehyde: C10H10O4 + NADP+: C21H25N7O17P3 + H2O: H2O  (CCO-CYTOSOL)

11. RXN-2581
   4-coumaroylshikimate: C16H15O7 + NADPH: C21H26N7O17P3 + oxygen: O2 + H+: H <-> caffeoylshikimate: C16H15O8 + NADP+: C21H25N7O17P3 + H2O: H2O  (CCO-CYTOSOL)

12. RXN-2621
   caffeoylshikimate: C16H15O8 + coenzyme A: C21H32N7O16P3S <-> caffeoyl-CoA: C30H38N7O19P3S + shikimate: C7H9O5  (CCO-CYTOSOL)

13. Caffeoyl-CoA:quinate O-(hydroxycinnamoyl)transferase (RXN-2622)
   trans-5-O-caffeoyl-D-quinate: C16H17O9 + coenzyme A: C21H32N7O16P3S <-> caffeoyl-CoA: C30H38N7O19P3S + L-quinate: C7H11O6  (CCO-CYTOSOL)

14. p-coumaroyl-CoA:quinate hydroxycinnamoyltransferase (RXN-2601)
   4-coumaroyl-CoA: C30H38N7O18P3S + L-quinate: C7H11O6 <-> trans-5-O-(4-coumaroyl)-D-quinate: C16H17O8 + coenzyme A: C21H32N7O16P3S  (CCO-CYTOSOL)

15. 4-Hydroxycinnamyl aldehyde:NADP+ oxidoreductase (CoA-cinnamoylating) (RXN-1101)
   4-coumaroyl-CoA: C30H38N7O18P3S + NADPH: C21H26N7O17P3 + H+: H <-> coumaraldehyde: C9H8O2 + coenzyme A: C21H32N7O16P3S + NADP+: C21H25N7O17P3  (CCO-CYTOSOL)

16. Coniferyl aldehyde:NADP+ oxidoreductase (CoA-cinnamoylating) (RXN-1106)
   H+: H + feruloyl-CoA: C31H40N7O19P3S + NADPH: C21H26N7O17P3 <-> coniferaldehyde: C10H10O3 + NADP+: C21H25N7O17P3 + coenzyme A: C21H32N7O16P3S  (CCO-CYTOSOL)

17. Sinapate:CoA ligase (AMP-forming) (RXN-10919)
   sinapate: C11H11O5 + coenzyme A: C21H32N7O16P3S + ATP: C10H13N5O13P3 <-> sinapoyl-CoA: C32H42N7O20P3S + AMP: C10H12N5O7P + diphosphate: HO7P2 + H+: H  (CCO-CYTOSOL)

18. 4-coumarate:CoA ligase (AMP-forming) (RXN-1122)
   5-hydroxyferulate: C10H9O5 + coenzyme A: C21H32N7O16P3S + ATP: C10H13N5O13P3 <-> H+: H + 5-hydroxy-feruloyl-CoA: C31H40N7O20P3S + AMP: C10H12N5O7P + diphosphate: HO7P2  (CCO-CYTOSOL)

19. phenylacrylic acid decarboxylase (RXN-802)
   H+: H + 4-coumarate: C9H7O3 <-> 4-vinylphenol: C8H8O + CO2: CO2  (CCO-CYTOSOL)